One subsystem of Path2Models BMID000000142207, a genome-scale metabolic model of Anabaena sp. 90: 38 reactions and 24 genes.
The model assigns no subsystems; reactions are grouped by the KEGG pathway of their KEGG reaction, so a group may be only a fragment of its pathway. Arrows are two-way because the pipeline did not curate directions.

1. L-Glutamate:ammonia ligase (ADP-forming), EC 6.3.1.2
   H(+) + L-glutamine zwitterion + ADP + phosphate <-> NH4(+) + ATP + L-glutamate  (intracellular)
   Genes: ANA_C12476 or ANA_C13722

2. L-glutamate:NAD+ oxidoreductase (deaminating), EC 1.4.1.2, 1.4.1.3, 1.4.1.4
   H2O + NAD(+) + L-glutamate <-> H(+) + NADH(2-) + NH4(+) + 2-oxoglutarate  (intracellular)
   Genes: ANA_C10452 or ANA_C11031

3. L-Glutamate:NADP+ oxidoreductase (deaminating), EC 1.4.1.13, 1.4.1.2, 1.4.1.3, 1.4.1.4
   H2O + NADP(+) + L-glutamate <-> H(+) + NH4(+) + 2-oxoglutarate + NADPH  (intracellular)
   Genes: ANA_C10452 or ANA_C11031

4. L-erythro-4-hydroxyglutamate:2-oxoglutarate aminotransferase, EC 2.6.1.1, 2.6.1.23
   2-oxoglutarate + 4-hydroxy-L-glutamate(1-) <-> L-glutamate + D-4-hydroxy-2-oxoglutarate  (intracellular)
   Genes: ANA_C11031

5. D-4-Hydroxy-2-oxoglutarate glyoxylate-lyase, EC 4.1.1.3, 4.1.2.14, 4.1.3.16
   pyruvate + glyoxylate <-> D-4-hydroxy-2-oxoglutarate  (intracellular)
   Genes: ANA_C10097

6. D-Aspartate:2-oxoglutarate aminotransferase, EC 2.6.1.21
   4-hydroxy-L-glutamate(1-) + oxaloacetate <-> D-4-hydroxy-2-oxoglutarate + D-aspartate(1-)  (intracellular)
   Genes: ANA_C11031

7. L-Glutamine amidohydrolase, EC 1.4.1.13, 1.4.7.1, 3.5.1.2, 3.5.1.38, 4.3.3.6, 6.3.5.4, 6.3.5.5
   H2O + L-glutamine zwitterion <-> NH4(+) + L-glutamate  (intracellular)
   Genes: ANA_C13722 or ANA_C12476

8. (S)-1-pyrroline-5-carboxylate:NAD+ oxidoreductase, EC 1.5.1.-, 1.5.1.12
   2 H2O + (S)-1-pyrroline-5-carboxylate + NAD(+) <-> H(+) + NADH(2-) + L-glutamate  (intracellular)
   Genes: ANA_C12815

9. (S)-1-pyrroline-5-carboxylate:NADP+ oxidoreductase, EC 1.5.1.12
   2 H2O + (S)-1-pyrroline-5-carboxylate + NADP(+) <-> H(+) + NADPH + L-glutamate  (intracellular)
   Genes: ANA_C12815

10. acetyl-CoA:L-glutamate N-acetyltransferase, EC 2.1.4.1, 2.3.1.1
   H(+) + CoA + N-acetyl-L-glutamate(2-) <-> acetyl-CoA(4-) + L-glutamate  (intracellular)
   Genes: ANA_C12470

11. N2-Acetyl-L-ornithine:L-glutamate N-acetyltransferase, EC 2.3.1.35
   L-ornithinium(1+) + N-acetyl-L-glutamate(2-) <-> N(2)-acetyl-L-ornithine zwitterion + L-glutamate  (intracellular)
   Genes: ANA_C12470

12. N2-Acetyl-L-ornithine amidohydrolase, EC 3.5.1.14, 3.5.1.16
   H2O + N(2)-acetyl-L-ornithine zwitterion <-> L-ornithinium(1+) + acetate  (intracellular)
   Genes: ANA_C12470

13. Carbamoyl-phosphate:L-ornithine carbamoyltransferase, EC 2.1.3.3
   H(+) + L-citrulline zwitterion + phosphate <-> L-ornithinium(1+) + carbamoyl phosphate(2-)  (intracellular)
   Genes: ANA_C12997

14. L-Glutamate 5-semialdehyde:NAD+ oxidoreductase, EC 1.5.1.12
   H2O + L-glutamic 5-semialdehyde zwitterion + NAD(+) <-> 2 H(+) + NADH(2-) + L-glutamate  (intracellular)
   Genes: ANA_C12815

15. ATP:L-glutamate 5-phosphotransferase, EC 2.7.2.11
   ATP + L-glutamate <-> L-gamma-glutamyl phosphate(2-) + ADP  (intracellular)
   Genes: ANA_C10496

16. L-glutamate-5-semialdehyde:NADP+ 5-oxidoreductase (phosphorylating), EC 1.2.1.41
   H(+) + L-gamma-glutamyl phosphate(2-) + NADPH <-> L-glutamic 5-semialdehyde zwitterion + NADP(+) + phosphate  (intracellular)
   Genes: ANA_C11275 or ANA_C12893

17. N-acetyl-L-glutamate-5-semialdehyde:NADP+ 5-oxidoreductase (phosphrylating), EC 1.2.1.38
   H(+) + N-acetyl-L-gamma-glutamyl phosphate(3-) + NADPH <-> 2-acetamido-5-oxopentanoate + NADP(+) + phosphate  (intracellular)
   Genes: ANA_C12332

18. L-Proline:NADP+ 5-oxidoreductase, EC 1.5.1.2
   2 H(+) + (S)-1-pyrroline-5-carboxylate + NADPH <-> L-proline + NADP(+)  (intracellular)
   Genes: ANA_C10631 or ANA_C12815

19. trans-4-Hydroxy-L-proline:NADP+ 5-oxidoreductase, EC 1.5.1.12, 1.5.1.2
   H(+) + H(+) + NADPH + 1-pyrroline-3-hydroxy-5-carboxylate <-> NADP(+) + trans-4-hydroxy-L-proline zwitterion  (intracellular)
   Genes: ANA_C10631

20. trans-4-Hydroxy-L-proline:NAD+ 5-oxidoreductase, EC 1.5.1.12, 1.5.1.2
   H(+) + H(+) + NADH(2-) + 1-pyrroline-3-hydroxy-5-carboxylate <-> NAD(+) + trans-4-hydroxy-L-proline zwitterion  (intracellular)
   Genes: ANA_C10631

21. trans-4-Hydroxy-L-proline:(acceptor) oxidoreductase, EC 1.5.-.-, 1.5.1.12, 1.5.99.8
   H(+) + FADH2 + 1-pyrroline-3-hydroxy-5-carboxylate <-> trans-4-hydroxy-L-proline zwitterion + FAD  (intracellular)
   Genes: ANA_C10631

22. L-Proline:NAD+ 5-oxidoreductase, EC 1.5.1.2, 1.5.99.8
   H(+) + H(+) + NADH(2-) + (S)-1-pyrroline-5-carboxylate <-> L-proline + NAD(+)  (intracellular)
   Genes: ANA_C10631 or ANA_C12815

23. L-1-Pyrroline-3-hydroxy-5-carboxylate:NAD+ oxidoreductase, EC 1.5.1.-, 1.5.1.12
   2 H2O + NAD(+) + 1-pyrroline-3-hydroxy-5-carboxylate <-> H(+) + NADH(2-) + 4-hydroxy-L-glutamate(1-)  (intracellular)
   Genes: ANA_C12815

24. L-1-Pyrroline-3-hydroxy-5-carboxylate:NADP+ oxidoreductase, EC 1.5.1.12
   2 H2O + NADP(+) + 1-pyrroline-3-hydroxy-5-carboxylate <-> H(+) + 4-hydroxy-L-glutamate(1-) + NADPH  (intracellular)
   Genes: ANA_C12815

25. L-erythro-4-Hydroxyglutamate:NAD+ oxidoreductase, EC 1.5.1.12, 1.5.99.8
   H2O + L-4-hydroxyglutamate semialdehyde + NAD(+) <-> 2 H(+) + NADH(2-) + 4-hydroxy-L-glutamate(1-)  (intracellular)
   Genes: ANA_C12815

26. L-proline:(acceptor) oxidoreductase, EC 1.5.99.8
   H(+) + AH2 + (S)-1-pyrroline-5-carboxylate <-> L-proline + an oxidized electron acceptor  (intracellular)
   Genes: ANA_C12815 or ANA_C10631

27. L-Arginine,NADPH:oxygen oxidoreductase (N-(omega)-hydroxyarginine-forming), EC 1.14.13.165, 1.14.13.39
   H(+) + dioxygen + NADPH + L-argininium(1+) <-> H(+) + N(omega)-hydroxyarginine + H2O + NADP(+)  (intracellular)
   Genes: ANA_C10702

28. N-(omega)-Hydroxyarginine,NADPH:oxygen oxidoreductase (nitric-oxide-forming), EC 1.14.13.165, 1.14.13.39
   H(+) + 2 H2O + 2 L-citrulline zwitterion + 2 nitric oxide + NADP(+) <-> 2 H(+) + 2 N(omega)-hydroxyarginine + 2 dioxygen + NADPH  (intracellular)
   Genes: ANA_C10702

29. L-Arginine,NADPH:oxygen oxidoreductase (nitric-oxide-forming), EC 1.14.13.165, 1.14.13.39
   4 H2O + 2 L-citrulline zwitterion + 2 nitric oxide + 3 NADP(+) <-> H(+) + 4 dioxygen + 3 NADPH + 2 L-argininium(1+)  (intracellular)
   Genes: ANA_C10702

30. 2-(Nomega-L-arginino)succinate arginine-lyase (fumarate-forming), EC 4.3.2.1
   L-argininium(1+) + fumarate(2-) <-> (N(omega)-L-arginino)succinate(1-)  (intracellular)
   Genes: ANA_C11918

31. L-Citrulline:L-aspartate ligase (AMP-forming), EC 6.3.4.5
   H(+) + diphosphate(3-) + AMP + (N(omega)-L-arginino)succinate(1-) <-> L-citrulline zwitterion + ATP + L-aspartate(1-)  (intracellular)
   Genes: ANA_C11537

32. L-Arginine iminohydrolase, EC 3.5.3.15, 3.5.3.6
   H2O + L-argininium(1+) <-> NH4(+) + L-citrulline zwitterion  (intracellular)
   Genes: ANA_C10702

33. Urea amidohydrolase, EC 3.5.1.5
   2 H(+) + urea + H2O <-> CO(2) + 2 NH4(+)  (intracellular)
   Genes: ANA_C20012 or ANA_C20013 or ANA_C20014

34. L-arginine carboxy-lyase (agmatine-forming), EC 4.1.1.19
   H(+) + L-argininium(1+) <-> CO(2) + agmatinium(2+)  (intracellular)
   Genes: ANA_C12228

35. Agmatine amidinohydrolase, EC 3.5.3.11
   H2O + agmatinium(2+) <-> urea + putrescine  (intracellular)
   Genes: ANA_C13334

36. 4-Guanidinobutanamide amidohydrolase, EC 3.5.1.4
   H2O + 4-guanidiniumylbutanamide(1+) <-> 4-guanidinobutanoic acid zwitterion + NH4(+)  (intracellular)
   Genes: ANA_C11049

37. ATP:N-acetyl-L-glutamate 5-phosphotransferase, EC 2.7.2.8
   ATP + N-acetyl-L-glutamate(2-) <-> N-acetyl-L-gamma-glutamyl phosphate(3-) + ADP  (intracellular)
   Genes: ANA_C20614

38. Creatinine amidohydrolase, EC 3.5.2.10
   creatinine + H2O <-> creatine zwitterion  (intracellular)
   Genes: ANA_C11323

Subsystem: Arginine and proline metabolism